Organism: Escherichia coli
Category: Metabolic

Description
Phospholipids are membrane components in E. coli. The major phospholipids of E. coli are phosphatidylethanolamine, phosphatidylglycerol and cardiolipin. All phospholipids contain sn-glycerol-3-phosphate esterified with fatty acids at the sn-1 and sn-2 positions. The reaction starts from a glycerone phosphate (dihydroxyacetone phosphate) produced in glycolysis. The glycerone phosphate is transformed to a sn-glycerol 3-phosphate (glycerol 3 phosphate) by NADPH driven glycerol-3-phosphate dehydrogenase. Sn-glycerol 3-phosphate is transformed to a 1-acyl-sn-glycerol 3-phosphate(1-oleyl-2-lyso-phosphatidate , 1-palmitoylglycerol 3-phosphate , 1-stearoyl-sn-glycerol 3-phosphate). This can be achieve by a sn-glycerol-3-phosphate 1-0-acyltransferase that interacts either with a long-chain acyl-CoA or with an acyl-[acp]. The 1-acyl-sn-glycerol 3-phosphate is transformed into a 1,2-diacyl-sn-glycerol 3-phosphate through a 1-acylglycerol-3-phosphate O-acyltransferase. This compound is then converted into a CPD-diacylglycerol through a CTP (phosphatidate cytididyltransferase. CPD-diacylglycerol can be transformed either to a L-1-phosphatidylserine or a L-1-phosphatidylglycerol-phosphate through a phosphatidylserine synthase or a phosphatidylglycerophosphate synthase respectively. The L-1-phosphatidylserine transforms into L-1-phosphatidylethanolamine through a phosphatidylserine decarboxylase, o the other hand L-1-phosphatidylglycerol-phosphate gets transformed into a L-1-phosphatidyl-glycerol through a phosphatidylglycerophosphatase. These 2 products combines produce a cardiolipin and a ethanolamine. The L-1 phosphatidyl-glycerol can also interact with cardiolipin synthase resulting in a glycerol and a cardiolipin.

References
PMID 26443744

Pathway: Phospholipid Biosynthesis CL(14:1(9Z)/16:1(11Z)/18:1(11Z)/24:0) (PW760411)